Pyrimidine metabolism in Solidesulfovibrio magneticus RS-1
Subsystem of KBase model GCF_000010665.1, a genome-scale metabolic model of Solidesulfovibrio magneticus RS-1. It holds 30 reactions and 27 genes.
The model file names no subsystems; reactions are grouped by the subsystem or pathway that their identifiers have in BiGG, VMH, KEGG or MetaCyc, so a group may be only a fragment of its pathway.

reaction | equation | compartment | EC | gene rule | PMID
rxn00364_c0: ATP:CMP phosphotransferase | ATP + CMP + H+ <-> ADP + CDP | cytosol | 2.7.4.14, 2.7.4.25 | DMR_RS18430 | -
rxn00409_c0: ATP:CDP phosphotransferase | ATP + CDP <-> ADP + CTP | cytosol | 2.7.4.6 | DMR_RS07995 | -
rxn05235_c0: 2'-Deoxyuridine 5'-triphosphate:oxydized-thioredoxin 2'-oxidoreductase | CTP + trdrd -> H2O + dCTP + trdox | cytosol | 1.17.4.2 | DMR_RS20905 and DMR_RS21100 | -
rxn01673_c0: ATP:dCDP phosphotransferase | ATP + dCDP <-> ADP + dCTP | cytosol | 2.7.4.6 | DMR_RS07995 | -
rxn05289_c0: NADPH:oxidized-thioredoxin oxidoreductase | NADPH + H+ + trdox <-> NADP + trdrd | cytosol | 1.6.4.5, 1.8.1.9 | DMR_RS06290 and DMR_RS10285 and DMR_RS08365 | -
rxn05236_c0: 2'-Deoxyuridine 5'-triphosphate:oxydized-thioredoxin 2'-oxidoreductase | UTP + trdrd -> H2O + dUTP + trdox | cytosol | 1.17.4.2 | DMR_RS20905 and DMR_RS21100 | -
rxn01678_c0: ATP:dUDP phosphotransferase | ATP + dUDP <-> ADP + dUTP | cytosol | 2.7.4.6 | DMR_RS07995 | -
rxn01519_c0: dUTP nucleotidohydrolase | H2O + dUTP -> PPi + 2 H+ + dUMP | cytosol | 3.6.1.19, 3.6.1.23 | DMR_RS21560 | -
rxn01521_c0: 2'-Deoxyuridine 5'-monophosphate phosphohydrolase | H2O + dUMP -> Phosphate + Deoxyuridine | cytosol | 3.1.3.5 | DMR_RS20590 or DMR_RS18730 | -
rxn01799_c0: deoxyuridine:orthophosphate 2-deoxy-D-ribosyltransferase | Phosphate + Deoxyuridine <-> Uracil + deoxyribose-1-phosphate | cytosol | 2.4.2.1, 2.4.2.23, 2.4.2.3 | DMR_RS05805 | -
rxn00776_c0: uracil hydro-lyase (adding D-ribose 5-phosphate;pseudouridine-5'-phosphate-forming) | Uracil + ribose-5-phosphate -> H2O + Pseudouridine 5'-phosphate | cytosol | 3.2.-.-, 4.2.1.70 | (DMR_RS19790 and DMR_RS15150) or (DMR_RS18300 and DMR_RS11275 and DMR_RS16020 and DMR_RS11170) | -
rxn00711_c0: UMP:diphosphate phospho-alpha-D-ribosyltransferase | Uracil + PRPP -> PPi + H+ + UMP | cytosol | 2.4.2.9 | DMR_RS04065 and DMR_RS18010 | -
rxn00708_c0: Uridine 5'-monophosphate phosphohydrolase | H2O + UMP -> Phosphate + Uridine | cytosol | 3.1.3.5 | DMR_RS20590 | -
rxn00119_c0: ATP:UMP phosphotransferase | ATP + H+ + UMP -> ADP + UDP | cytosol | 2.7.4.14, 2.7.4.22, 2.7.4.4 | - | -
rxn04464_c0: 5,10-methylenetetrahydrofolate,NADPH:dUMP C-methyltransferase | 5-10-Methylenetetrahydrofolate + dUMP + FADH2 -> FAD + H+ + Tetrahydrofolate + dTMP | cytosol | 2.1.1.148 | - | -
rxn01145_c0: Thymidylate 5'-phosphohydrolase | H2O + dTMP -> Phosphate + Thymidine | cytosol | 3.1.3.35, 3.1.3.5 | DMR_RS20590 | -
rxn01513_c0: ATP:dTMP phosphotransferase | ATP + H+ + dTMP <-> ADP + dTDP | cytosol | 2.7.4.12, 2.7.4.13, 2.7.4.9 | DMR_RS18720 | -
rxn01512_c0: ATP:dTDP phosphotransferase | ATP + dTDP <-> ADP + TTP | cytosol | 2.7.4.6 | DMR_RS07995 | -
rxn00410_c0: UTP:ammonia ligase(ADP-forming) | ATP + NH3 + UTP <-> ADP + Phosphate + CTP + 2 H+ | cytosol | 6.3.4.2 | DMR_RS12380 | -
rxn01219_c0: ATP:dCMP phosphotransferase | ATP + H+ + dCMP <-> ADP + dCDP | cytosol | 2.7.4.14, 2.7.4.25 | DMR_RS18430 | -
rxn01218_c0: 2'-Deoxycytidine 5'-monophosphate phosphohydrolase | H2O + dCMP -> Phosphate + Deoxycytidine | cytosol | 3.1.3.-, 3.1.3.5 | DMR_RS20590 | -
rxn01362_c0: Orotidine-5'-phosphate:diphosphate phospho-alpha-D-ribosyl-transferase | PRPP + Orotate -> PPi + H+ + Orotidylic acid | cytosol | 2.4.2.10 | DMR_RS21850 | -
rxn00710_c0: orotidine-5'-phosphate carboxy-lyase (UMP-forming) | H+ + Orotidylic acid -> CO2 + UMP | cytosol | 4.1.1.23 | DMR_RS20400 | -
rxn01465_c0: (S)-Dihydroorotate amidohydrolase | H2O + S-Dihydroorotate <-> H+ + N-Carbamoyl-L-aspartate | cytosol | 3.5.2.3 | DMR_RS00355 | -
rxn00363_c0: Cytidine-5'-monophosphate phosphohydrolase | H2O + CMP -> Phosphate + Cytidine | cytosol | 3.1.3.5, 3.1.3.91 | DMR_RS20590 | -
rxn00707_c0: ITP:cytidine 5'-phosphotransferase | ITP + Cytidine <-> CMP + H+ + IDP | cytosol | 2.7.1.48 | DMR_RS18430 | -
rxn00414_c0: hydrogen-carbonate:L-glutamine amido-ligase (ADP-forming, carbamate-phosphorylating) | H2O + 2 ATP + L-Glutamine + H2CO3 -> 2 ADP + Phosphate + L-Glutamate + 2 H+ + Carbamoylphosphate | cytosol | 6.3.5.5 | DMR_RS10545 and DMR_RS09605 | -
rxn01018_c0: Carbamoyl-phosphate:L-aspartate carbamoyltransferase | L-Aspartate + Carbamoylphosphate -> Phosphate + H+ + N-Carbamoyl-L-aspartate | cytosol | 2.1.3.2 | DMR_RS00360 | -
rxn00117_c0: ATP:UDP phosphotransferase | ATP + UDP <-> ADP + UTP | cytosol | 2.7.4.6 | DMR_RS07995 | -
rxn00412_c0: UTP:L-glutamine amido-ligase (ADP-forming) | H2O + ATP + L-Glutamine + UTP -> ADP + Phosphate + L-Glutamate + CTP + 2 H+ | cytosol | 6.3.4.2 | DMR_RS12380 | -